Glycosphingolipid biosynthesis-globo series in Homo sapiens
Subsystem of blankName (saracardoso/Metabolic_Models), a genome-scale metabolic model of Homo sapiens. It holds 10 reactions and 13 genes.

1. MAR00806, EC 2.4.1.79
   globotriaosylceramide + UDP-N-acetyl-D-galactosamine -> globoside + H+ + UDP  (lysosome)
   Genes: B3GALNT1 Closed in the default model.

2. MAR00801, EC 2.4.1.228
   LacCer pool + UDP-galactose -> globotriaosylceramide + H+ + UDP  (cytosol)
   Genes: A4GALT Closed in the default model.

3. MAR00803, EC 3.2.1.22
   globotriaosylceramide + H2O -> galactose + LacCer pool  (cytosol)
   Genes: GLA

4. MAR00805, EC 2.4.1.79
   globotriaosylceramide + UDP-N-acetyl-D-galactosamine -> globoside + H+ + UDP  (cytosol)
   Genes: B3GALNT1 Closed in the default model.

5. MAR00807, EC 3.2.1.52
   globoside + H2O -> globotriaosylceramide + N-acetylgalactosamine  (cytosol)
   Genes: HEXB or HEXD or HEXA

6. MAR00809, EC 2.4.1.-
   globoside + UDP-galactose -> galactosylgloboside + H+ + UDP  (cytosol)
   Genes: B3GALT5

7. MAR00812, EC 2.4.99.4
   CMP-N-acetylneuraminate + galactosylgloboside -> CMP + monosialylgalactosylgloboside  (cytosol)
   Genes: ST3GAL1 or ST3GAL4 or ST3GAL2

8. MAR00814, EC 2.4.99.8
   monosialylgalactosylgloboside + UDP-N-acetyl-D-galactosamine -> H+ + UDP + V3(NeuAc)2-Gb5Cer  (cytosol)
   Genes: ST8SIA1

9. MAR00810, EC 2.4.1.88
   globoside + UDP-N-acetyl-D-galactosamine -> H+ + IV3GalNAca-Gb4Cer + UDP  (cytosol)
   Genes: GBGT1 Closed in the default model.

10. MAR00811, EC 3.2.1.49
   H2O + IV3GalNAca-Gb4Cer -> globoside + N-acetylgalactosamine  (cytosol)
   Genes: NAGA Closed in the default model.